Pathway: RNA degradation - Listeria ivanovii subsp. ivanovii WSLC 3010
KEGG pathway lii03018
Organism: Listeria ivanovii subsp. ivanovii WSLC 3010 (Prokaryotes > Bacteria > Bacilli > Listeria)
The steps and any description are KEGG's general ones. This genome's genes are matched to them by orthology.
Class: Genetic Information Processing > Folding, sorting and degradation

## Genes
* eno (JL52_12460): enolase [K01689; EC 4.2.1.11]
* JL52_06765: polynucleotide phosphorylase [K00962; EC 2.7.7.8]
* JL52_12430: ribonuclease R [K12573; EC 3.1.13.1]
* JL52_04315: DEAD/DEAH box helicase [K05592; EC 5.6.2.7]
* JL52_06325: RNA helicase [K05592; EC 5.6.2.7]
* JL52_10125: ATP-dependent DNA helicase [K03654; EC 5.6.2.4]
* JL52_14255: ATP-dependent DNA helicase RecQ [K03654; EC 5.6.2.4]
* JL52_12990: transcription termination factor Rho [K03628]
* JL52_07105: ribonuclease [K18682; EC 3.1.-.-]
* JL52_05185: ribonuclease J [K12574; EC 3.1.-.-]
* JL52_07325: Zn-dependent hydrolase [K12574; EC 3.1.-.-]
* JL52_08000: 6-phosphofructokinase [K00850; EC 2.7.1.11]
* dnaK (JL52_07510): molecular chaperone DnaK [K04043]
* groEL (JL52_10775): molecular chaperone GroEL [K04077; EC 5.6.1.7]
* JL52_06585: RNA-binding protein Hfq [K03666]
